L-isoleucine degradation I in an organism or community that the file does not name
Subsystem of SRR22360822_bin.23 (ParkinsonLab/Chicken_microbiome), a genome-scale metabolic model of an organism or community that the file does not name. It holds 3 reactions and 1 gene.

1. L-Leucine:2-oxoglutarate aminotransferase, EC 2.6.1.42
   2-Oxoglutarate + L-Leucine <-> L-Glutamate + 4MOP  (cytosol)
   Genes: k141_159496_585_1544

2. L-Valine:2-oxoglutarate aminotransferase, EC 2.6.1.42
   2-Oxoglutarate + L-Valine <-> L-Glutamate + 3-Methyl-2-oxobutanoate  (cytosol)
   Genes: k141_159496_585_1544

3. L-Isoleucine:2-oxoglutarate aminotransferase, EC 2.6.1.42
   2-Oxoglutarate + L-Isoleucine <-> L-Glutamate + 3MOP  (cytosol)
   Genes: k141_159496_585_1544